Pentose and glucuronate interconversions in Escherichia coli 95 0083
Subsystem of AGORA2 Escherichia coli 95 0083, a genome-scale metabolic model of Escherichia coli 95 0083, version 2.01. It holds 27 reactions and 44 genes.

1. arabinose-5-phosphate isomerase (A5PISO), EC 5.3.1.13
   D-ribulose 5-phosphate(2-) ⇌ D-Arabinose 5-phosphate  (cytosol)
   Genes: EC950083_RS06270 or EC950083_RS08070
   MetaNetX MNXR300

2. L-Arabitol:NAD+ 1-oxidoreductase (ABTLOR)
   L-arabinitol + NAD+ ⇌ L-arabinose + H+ + NADH  (cytosol)
   Genes: WP_001186359.1

3. L-arabinitol:NADP oxidoreductase (ABTOXy), EC 1.1.1.21
   L-arabinitol + NADP+ ⇌ L-arabinose + H+ + NADPH  (cytosol)
   Genes: WP_001186359.1
   MetaNetX MNXR757

4. L-arabinose isomerase (ARAI), EC 5.3.1.4
   L-arabinose ⇌ L-Ribulose  (cytosol)
   Genes: (WP_000151715.1 or EC950083_RS22910) or (EC950083_RS12145 or EC950083_RS14430 or EC950083_RS12220 or WP_001170658.1)
   MetaNetX MNXR5440

5. altronate hydrolase (ALTRH), EC 4.2.1.7
   D-Altronate → 2-Dehydro-3-deoxy-D-gluconate + H2O  (cytosol)
   Genes: WP_001199352.1 or EC950083_RS06780
   MetaNetX MNXR686

6. 2-dehydro-3-deoxygluconokinase (DDGLK), EC 2.7.1.178, 2.7.1.45
   2-Dehydro-3-deoxy-D-gluconate + ATP → 2-Dehydro-3-deoxy-D-gluconate 6-phosphate + ADP + H+  (cytosol)
   Genes: EC950083_RS00370

7. 2-deoxy-D-gluconate 3-dehydrogenase (DGC3D2)
   2-Dehydro-3-deoxy-D-gluconate + NAD+ ⇌ 2,5-Diketo-3-deoxy-D-gluconate + H+ + NADH  (cytosol)
   Genes: WP_000603526.1 or EC950083_RS08075

8. 2-deoxy-D-gluconate 3-dehydrogenase (DOGDH)
   2-Deoxy-D-gluconate + NAD+ ⇌ 3-Dehydro-2-deoxy-D-gluconate + H+ + NADH  (cytosol)
   Genes: EC950083_RS08075 or WP_000603526.1

9. D ribose aldose ketose isomerase (DRIBI)
   D-ribose ⇌ D-ribulose  (cytosol)
   Genes: EC950083_RS15825
   MetaNetX MNXR71594

10. L-Galactono-1,4-lactone:oxygen 3-oxidoreductase (GLACOR)
   L-Galactono-1,4-lactone + O2 ⇌ L-ascorbate + Hydrogen peroxide + H+  (cytosol)
   Genes: WP_000853959.1

11. D-Galactono-1,4-lactone hydroxyacylhydrolase (GLHAH)
   gamma-D-Galactonolactone + H2O ⇌ D-Galactonate + H+  (cytosol)
   Genes: WP_000635546.1

12. ATP:D-galacturonate 1-phosphotransferase (GLRNTPT)
   ATP + D-Galacturonate ⇌ ADP + D-Galacturonate 1-phosphate  (cytosol)
   Genes: WP_001295424.1

13. glucuronate isomerase (D-glucuronate) (GUI1), EC 5.3.1.12
   D-glucuronate ⇌ D-Fructuronate  (cytosol)
   Genes: EC950083_RS06775 or WP_000187445.1
   MetaNetX MNXR2849

14. Mannonate oxidoreductase (MANAO), EC 1.1.1.57
   D-Mannonate + NAD+ ⇌ D-Fructuronate + H+ + NADH  (cytosol)
   Genes: (EC950083_RS14745 or EC950083_RS00975) or WP_000208194.1
   MetaNetX MNXR3421

15. glucuronate isomerase (D-galacturonate) (GUI2), EC 5.3.1.12
   D-Galacturonate ⇌ D-Tagaturonate  (cytosol)
   Genes: EC950083_RS06775 or WP_000187445.1
   MetaNetX MNXR84894

16. tagaturonate reductase (TAGURr), EC 1.1.1.58
   D-Altronate + NAD+ ⇌ H+ + NADH + D-Tagaturonate  (cytosol)
   Genes: EC950083_RS14860 or WP_000854633.1
   MetaNetX MNXR4977

17. 3-keto-L-gulonate 6-phosphate decarboxylase (KG6PDC), EC 4.1.1.85
   3-keto-L-gulonate-6-phosphate + H+ → CO2 + L-Xylulose 5-phosphate  (cytosol)
   Genes: EC950083_RS01430
   MetaNetX MNXR3177

18. L-ribulose-5-phosphate 3-epimerase (RB5PE), EC 5.1.3.22, 5.-.-.-
   L-Ribulose 5-phosphate ⇌ L-Xylulose 5-phosphate  (cytosol)
   Genes: 1051346.3.4013_38.peg or 1051346.3.4929_37.peg
   MetaNetX MNXR5347

19. lacaldehyde reductase (R-propane-1,2-diol forming) (LCARR), EC 1.1.1.77
   H+ + (R)-lactaldehyde + NADH ⇌ (R)-propane-1,2-diol + NAD+  (cytosol)
   Genes: WP_000013588.1 or EC950083_RS08295
   MetaNetX MNXR30684

20. Lacaldehyde reductase (R-propane-1,2-diol forming), NADPH (LCARRy), EC 1.1.1.21
   H+ + (R)-lactaldehyde + NADPH ⇌ (R)-propane-1,2-diol + NADP+  (cytosol)
   Genes: WP_001186359.1
   MetaNetX MNXR15079

21. D-mannonate hydrolyase (MNNH), EC 4.2.1.8
   D-Mannonate → 2-Dehydro-3-deoxy-D-gluconate + H2O  (cytosol)
   Genes: EC950083_RS00980 or WP_000438581.1
   MetaNetX MNXR3617

22. ATP:D-ribulose-5-phosphate 1-phosphotransferase (PRKIN), EC 2.7.1.19
   ATP + D-ribulose 5-phosphate(2-) ⇌ ADP + H+ + D-Ribulose 1,5-bisphosphate  (cytosol)
   Genes: WP_001274677.1 or EC950083_RS23275
   MetaNetX MNXR8268

23. L-ribulose-phosphate 4-epimerase (RBP4E), EC 5.1.3.4
   L-Ribulose 5-phosphate ⇌ D-xylulose 5-phosphate(2-)  (cytosol)
   Genes: WP_000888654.1 or EC950083_RS22915
   MetaNetX MNXR4588

24. Rhamnulokinase (RMK2), EC 2.7.1.5
   ATP + L-xylulose ⇌ ADP + H+ + L-Xylulose 1-phosphate  (cytosol)
   Genes: WP_000144081.1 or EC950083_RS02820
   MetaNetX MNXR73818

25. UDP-glucose 4,6-hydro-lyase (UDP-4-dehydro-6-deoxy-D-glucose-forming) (UDPG46HL)
   UDPglucose ⇌ H2O + UDP-4-dehydro-6-deoxy-D-glucose  (cytosol)
   Genes: EC950083_RS00980 or WP_000438581.1

26. UDPglucoseNAD+ oxidoreductase (UDPGDr), EC 1.1.1.22
   H2O + 2 NAD+ + UDPglucose ⇌ 3 H+ + 2 NADH + UDP-D-glucuronate  (cytosol)
   Genes: WP_000704871.1 or EC950083_RS12245
   MetaNetX MNXR70030

27. xylose isomerase (XYLI1), EC 5.3.1.5
   aldehydo-D-xylose ⇌ D-xylulose  (cytosol)
   Genes: (EC950083_RS04645 or WP_001149589.1) or (EC950083_RS02275 or WP_000789986.1)
   MetaNetX MNXR93714

Genes: EC950083_RS06270, EC950083_RS08070, WP_001186359.1, WP_001199352.1, EC950083_RS06780, WP_000151715.1, EC950083_RS22910, EC950083_RS12145, EC950083_RS14430, EC950083_RS12220, WP_001170658.1, EC950083_RS00370, WP_000603526.1, EC950083_RS08075, EC950083_RS15825, WP_000853959.1, WP_000635546.1, WP_001295424.1, EC950083_RS06775, WP_000187445.1, EC950083_RS01430, WP_000013588.1, EC950083_RS08295, EC950083_RS14745, EC950083_RS00975, WP_000208194.1, EC950083_RS00980, WP_000438581.1, WP_001274677.1, EC950083_RS23275, 1051346.3.4013_38.peg, 1051346.3.4929_37.peg, WP_000888654.1, EC950083_RS22915, WP_000144081.1, EC950083_RS02820, EC950083_RS14860, WP_000854633.1, WP_000704871.1, EC950083_RS12245, EC950083_RS04645, WP_001149589.1, EC950083_RS02275, WP_000789986.1